Purine catabolism in Enterococcus faecalis B4018
Subsystem of AGORA2 Enterococcus faecalis B4018, a genome-scale metabolic model of Enterococcus faecalis B4018, version 2.01. It holds 12 reactions and 12 genes.

- 5-amino-1-(5-phospho-D-ribosyl)imidazole-4-carboxylate + H+ => 5-amino-1-(5-phospho-D-ribosyl)imidazole + CO2 in the cytosol. 5aizc decarboxylase (EC 4.1.1.21), encoded by ((SQ7_RS11715 or SQ7_RS14225) and SQ7_RS11720) or (SQ7_RS11715 or SQ7_RS14225) or SQ7_RS11720.
- Adenosine + H2O + H+ => Inosine + Ammonium in the cytosol. Adenosine Deaminase (EC 3.5.4.4), encoded by SQ7_RS04745.
- Inosine + phosphate <=> Hypoxanthine + alpha-D-Ribose 1-phosphate in the cytosol. Purine-Nucleoside Phosphorylase (Inosine) (EC 2.4.2.1, 2.4.2.15), encoded by SQ7_RS04810 or SQ7_RS04805.
- Deoxyinosine + phosphate <=> 2-Deoxy-D-ribose 1-phosphate + Hypoxanthine in the cytosol. Purine-Nucleoside Phosphorylase (Deoxyinosine) (EC 2.4.2.1, 2.4.2.4), encoded by SQ7_RS04805 or SQ7_RS04810.
- 2-deoxyadenosine + phosphate <=> 2-Deoxy-D-ribose 1-phosphate + Adenine in the cytosol. Purine-Nucleoside Phosphorylase (Deoxyadenosine) (EC 2.4.2.1), encoded by SQ7_RS04810 or SQ7_RS04805.
- Deoxyguanosine + phosphate <=> 2-Deoxy-D-ribose 1-phosphate + Guanine in the cytosol. Purine-Nucleoside Phosphorylase (Deoxyguanosine) (EC 2.4.2.1, 2.4.2.4), encoded by SQ7_RS04810 or SQ7_RS04805.
- Guanosine + phosphate <=> Guanine + alpha-D-Ribose 1-phosphate in the cytosol. Purine-Nucleoside Phosphorylase (Guanosine) (EC 2.4.2.1, 2.4.2.15), encoded by SQ7_RS04805 or SQ7_RS04810.
- Adenosine + H2O => Adenine + D-ribose in the cytosol. adenosine hydrolase (EC 3.2.2.8), encoded by SQ7_RS12340.
- Allantoin + H2O => allantoate + H+ in the cytosol. allantoinase (EC 3.5.2.5), encoded by SQ7_RS17475.
- H2O + IMP => Inosine + phosphate in the cytosol. 5-Nucleotidase (IMP) (EC 3.1.3.5, 3.1.3.99), encoded by SQ7_RS04425.
- 5-Phospho-alpha-D-ribose 1-diphosphate + Xanthine => Diphosphate + Xanthosine 5-phosphate in the cytosol. xanthine phosphoribosyltransferase (EC 2.4.2.22, 2.4.2.8), encoded by SQ7_RS05165 or SQ7_RS14240.
- H2O + NAD+ + Xanthine => H+ + NADH + Urate in the cytosol. Xanthine:NAD+ Oxidoreductase (EC 1.17.1.4), encoded by unknown gene and SQ7_RS15035 and SQ7_RS15035.

Genes: SQ7_RS11715, SQ7_RS14225, SQ7_RS11720, SQ7_RS04745, SQ7_RS12340, SQ7_RS17475, SQ7_RS04425, SQ7_RS04810, SQ7_RS04805, SQ7_RS05165, SQ7_RS14240, SQ7_RS15035